GCA_000828055.2 (dienerlab/2026_strain_course): dTDP-D-desosamine biosynthesis
Organism: an organism or community that the file does not name
4 reactions and 4 genes.

1. dTTP:alpha-D-glucose-1-phosphate thymidylyltransferase (rxn01675_c0), EC 2.7.7.24
   Glucose-1-phosphate + TTP ⇌ PPi + dTDPglucose  (cytosol)
   Genes: CP010523_2_4932

2. dTDPglucose 4,6-hydro-lyase (rxn01997_c0), EC 4.2.1.46
   dTDPglucose → H2O + dTDP-4-oxo-6-deoxy-D-glucose  (cytosol)
   Genes: CP010523_2_4933

3. dTDP-4-amino-4,6-dideoxy-D-galactose:2-oxoglutarate aminotransferase (rxn03066_c0), EC 2.6.1.59
   2-Oxoglutarate + dTDP-4-amino-4,6-dideoxy-D-galactose ⇌ L-Glutamate + dTDP-4-oxo-6-deoxy-D-glucose  (cytosol)
   Genes: CP010523_2_4930

4. dTDP-3-amino-3,4,6-trideoxy-D-glucose:2-oxoglutarate aminotransferase (rxn04288_c0), EC 2.6.1.106
   L-Glutamate + dTDP-3-oxo-4,6-dideoxy-D-glucose ⇌ 2-Oxoglutarate + dTDP-3-amino-3,4,6-trideoxy-D-glucose  (cytosol)
   Genes: CP010523_2_263